A KEGG organism pathway
Organism: Streptococcus pyogenes MGAS9429 (serotype M12) (Prokaryotes > Bacteria > Bacilli > Streptococcus)
Derived from the reference map by orthology, which does not show that the pathway is active here.

## Genes
  mvaK1 (MGAS9429_Spy0737): mevalonate kinase [K00869; EC 2.7.1.36]
  sodA (MGAS9429_Spy1192): superoxide dismutase [K04564; EC 1.15.1.1]
  MGAS9429_Spy0432: long-chain-fatty-acid--CoA ligase [K01897; EC 6.2.1.3]

This pathway is Peroxisome - Streptococcus pyogenes MGAS9429 (serotype M12).
KEGG pathway spk04146
Class: Cellular Processes > Transport and catabolism

Peroxisomes are essential organelles that play a key role in redox signalling and lipid homeostasis. They contribute to many crucial metabolic processes such as fatty acid oxidation, biosynthesis of ether lipids and free radical detoxification. The biogenesis of peroxisomes starts with the early peroxins PEX3, PEX16 and PEX19 and proceeds via several steps. The import of membrane proteins into peroxisomes needs PEX19 for recognition, targeting and insertion via docking at PEX3. Matrix proteins in the cytosol are recognized by peroxisomal targeting signals (PTS) and transported to the docking complex at the peroxisomal membrane. Peroxisomes' deficiencies lead to severe and often fatal inherited peroxisomal disorders (PD). PDs are usually classified in two groups. The first group is disorders of peroxisome biogenesis which include Zellweger syndrome, and the second group is single peroxisomal enzyme deficiencies.
